SRR9220388.asm1 (Gibbons-Lab/2021_microbiome_course_data): Cell Envelope Biosynthesis, Cellulose Metabolism
Organism: an organism or community that the file does not name
3 reactions and 5 genes.
The model file names no subsystems; reactions are grouped by the subsystem or pathway that their identifiers have in BiGG, VMH, KEGG or MetaCyc, so a group may be only a fragment of its pathway.

reaction | equation | compartment | EC | gene rule | PMID
Cellulose synthase  UDP forming | H2O [cytosol] + 4 UDPglucose [cytosol] => Cellulose (n=4 repeating units) [periplasm] + 4 H+ [cytosol] + 4 UDP [cytosol] | several | - | k141_1964_10 and k141_1964_7 and k141_1964_8 | -
Endo 1 4 D glucanase cellolose | Cellulose (n=4 repeating units) + H2O => 2 Cellobiose | periplasm | - | k141_1964_9 | -
Beta glucosidase  periplasmic | Cellobiose + H2O => 2 D-Glucose | periplasm | - | k141_2403_64 | -